Pathway: Glycine, serine and threonine metabolism - Mesoplasma florum L1
KEGG pathway mfl00260
Organism: Mesoplasma florum L1 (Prokaryotes > Bacteria > Mycoplasmatota > Mesoplasma)
Derived from the reference map by orthology, which does not show that the pathway is active here.
Class: Metabolism > Amino acid metabolism

Serine is derived from 3-phospho-D-glycerate, an intermediate of glycolysis, and glycine is derived from serine. Threonine is an essential amino acid, which animals cannot synthesize. In bacteria and plants, threonine is derived from aspartate.

Reactions
  Glycine <=> L-Serine. 5,10-Methylenetetrahydrofolate + Glycine + H2O <=> Tetrahydrofolate + L-Serine (R00945, EC 2.1.2.1). Catalysed by glycine hydroxymethyltransferase: Mfl106.
  Dihydrolipoylprotein => Lipoylprotein. Dihydrolipoylprotein + NAD+ <=> Lipoylprotein + NADH + H+ (R03815, EC 1.8.1.4). Catalysed by dihydrolipoyl dehydrogenase: Mfl042.
  2-Phospho-D-glycerate <=> 3-Phospho-D-glycerate (R01518, EC 5.4.2.12). Catalysed by 2,3-bisphosphoglycerate-independent phosphoglycerate mutase: Mfl502.
